Iron uptake and metabolism in an organism or community that the file does not name
Subsystem of SRR9206252.asm1 (Gibbons-Lab/2021_microbiome_course_data), a genome-scale metabolic model of an organism or community that the file does not name. It holds 8 reactions and 3 genes.
The model file names no subsystems; reactions are grouped by the subsystem or pathway that their identifiers have in BiGG, VMH, KEGG or MetaCyc, so a group may be only a fragment of its pathway.

reaction | equation | compartment | EC | gene rule | PMID
Carboxymycobactin secretion  to periplasm | Carboxymycobactin T (R=8 carbon, final carbon is carboxyl group) [cytosol] + H+ [periplasm] => Carboxymycobactin T (R=8 carbon, final carbon is carboxyl group) [periplasm] + H+ [cytosol] | several | - | - | -
Carboxymycobactin secretion  to extracellular | Carboxymycobactin T (R=8 carbon, final carbon is carboxyl group) [periplasm] + H+ [periplasm] => Carboxymycobactin T (R=8 carbon, final carbon is carboxyl group) [extracellular space] + H+ [cytosol] | several | - | - | -
Iron transport from ferric dicitrate via ABC system  periplasm | ATP [cytosol] + Fe(III)dicitrate [periplasm] + H2O [cytosol] => ADP [cytosol] + Fe(III)dicitrate [cytosol] + H+ [cytosol] + Phosphate [cytosol] | several | - | k141_109_2 and k141_73_18 | -
Ferric dicitrate chelation | 2 Citrate + Iron (Fe3+) <=> Fe(III)dicitrate | cytosol | - | none (spontaneous) | -
Ferrypioverdine  Pputida specific  Ton dependent transport | Ferrypyoverdine P putida KT2440 specific [extracellular space] + H+ [periplasm] => Ferrypyoverdine P putida KT2440 specific [periplasm] + H+ [cytosol] | several | - | - | -
Ferrypyoverdine  dissociation reduction  Pputida specific | 2 Ferrypyoverdine P putida KT2440 specific + Reduced pyrroloquinoline-quinone <=> 2 Fe2+ + 2 H+ + Pyrroloquinoline-quinone + 2 Pyoverdine P putida specific | periplasm | - | - | -
Pyoverdine export system | ATP [cytosol] + H2O [cytosol] + Pyoverdine P putida specific [periplasm] => ADP [cytosol] + H+ [cytosol] + Phosphate [cytosol] + Pyoverdine P putida specific [extracellular space] | several | - | k141_89_29 | -
Ferripyoverdine complex formation  P putida KT2440 specific | Iron (Fe3+) + Pyoverdine P putida specific <=> Ferrypyoverdine P putida KT2440 specific | extracellular space | - | none (spontaneous) | -

Genes: k141_109_2, k141_73_18, k141_89_29